AGORA2 Lactobacillus gasseri SV 16A US: Nucleotide interconversion
Organism: Lactobacillus gasseri SV 16A US
63 reactions and 47 genes.
Reactions are grouped by the subsystem they have in other AGORA2 strains.

reaction | equation | compartment | EC | gene rule | PMID
2,3-Cyclic UMP 3-nucleotidohydrolase | 2,3-cyclic UMP(1-) + H2O -> 3-UMP(2-) + H+ | cytoplasm | 3.1.4.16 | WP_003647795.1 or HMPREF5175_RS01590 | -
2,3-Cyclic CMP 3-nucleotidohydrolase | 2,3-Cyclic CMP + H2O -> 3-cmp + H+ | cytoplasm | 3.1.4.16 | WP_003647795.1 or HMPREF5175_RS01590 | -
2,3-Cyclic AMP 3-nucleotidohydrolase | 2,3-Cyclic AMP + H2O -> 3-AMP(2-) + H+ | cytoplasm | 3.1.4.16 | WP_003647795.1 or HMPREF5175_RS01590 | -
2,3-Cyclic GMP 3-nucleotidohydrolase | 2,3-Cyclic GMP + H2O -> 3-GMP + H+ | cytoplasm | 3.1.4.16 | HMPREF5175_RS01590 or WP_003647795.1 | -
Adenylate Kinase | AMP + ATP <-> 2 ADP | cytoplasm | 2.7.4.3 | 575604.3.1233_17.peg | -
adenylate kinase (dTTP) | AMP + dTTP <-> ADP + dTDP | cytoplasm | - | 575604.3.1233_17.peg | -
Adentylate Kinase (GTP) | AMP + GTP <-> ADP + GDP | cytoplasm | 2.7.4.10, 2.7.4.4 | 575604.3.1233_17.peg | -
Adenylate Cyclase | ATP -> 3,5-cyclic AMP(1-) + Diphosphate | cytoplasm | 4.6.1.1 | WP_003646967.1 or WP_003646967.1 | -
3, 5-Cyclic-Nucleotide Phosphodiesterase | 3,5-cyclic AMP(1-) + H2O -> AMP + H+ | cytoplasm | 3.1.4.17, 3.1.4.53 | WP_003655208.1 | -
ADPribose Diphosphatase | ADPribose + H2O -> AMP + 2 H+ + alpha-D-Ribose 5-phosphate | cytoplasm | 3.6.1.13 | HMPREF5175_RS03180 or WP_003647345.1 or HMPREF5175_RS01925 or WP_003647111.1 | -
3, 5-Bisphosphate Nucleotidase | H2O + adenosine 3,5-bismonophosphate(4-) -> AMP + phosphate | cytoplasm | 3.1.3.7, 3.1.3.97 | - | -
3,5-Cyclic-nucleotide 5-nucleotidohydrolase | 3,5-Cyclic nucleotide + H2O <-> Nucleoside 5-phosphate | cytoplasm | - | WP_003655208.1 | -
CTP Synthase (NH3) | ATP + Ammonium + UTP -> ADP + CTP + 2 H+ + phosphate | cytoplasm | 6.3.4.2 | HMPREF5175_RS06645 | -
adenylate kinase (CTP) | AMP + CTP <-> ADP + CDP | cytoplasm | - | 575604.3.1233_17.peg | -
Cytidylate Kinase (CMP) | ATP + CMP <-> ADP + CDP | cytoplasm | 2.7.4.14, 2.7.4.25 | HMPREF5175_RS01660 or WP_035424223.1 | -
Ribonucleoside-Diphosphate Reductase (CDP) | CDP + Reduced thioredoxin -> dCDP + H2O + Oxidized thioredoxin | cytoplasm | 1.17.4.1 | HMPREF5175_RS09760 and (HMPREF5175_RS09765 or HMPREF5175_RS08795) and HMPREF5175_RS09770 | -
adenylate kinase (dCTP) | AMP + dCTP <-> ADP + dCDP | cytoplasm | - | 575604.3.1233_17.peg | -
Cytidylate Kinase (dCMP) | ATP + dCMP <-> ADP + dCDP | cytoplasm | 2.7.4.13, 2.7.4.14, 2.7.4.25 | WP_035424223.1 or HMPREF5175_RS01660 | -
ribonucleoside-triphosphate reductase (CTP) | CTP + Reduced thioredoxin -> dCTP + H2O + Oxidized thioredoxin | cytoplasm | 1.17.4.2 | HMPREF5175_RS07090 | -
ATPcytidine 5-Phosphotransferase | ATP + Cytidine -> ADP + CMP + H+ | cytoplasm | 2.7.1.213, 2.7.1.48 | HMPREF5175_RS00465 or WP_035424955.1 | -
cytidine kinase (GTP) | Cytidine + GTP -> CMP + GDP + H+ | cytoplasm | 2.7.1.213, 2.7.1.48 | HMPREF5175_RS00465 or WP_035424955.1 | -
ITPcytidine 5-phosphotransferase | Cytidine + ITP(3-) -> CMP + H+ + IDP(3-) | cytoplasm | 2.7.4.14 | WP_035424223.1 or HMPREF5175_RS01660 | -
UTPcytidine 5-phosphotransferase | Cytidine + UTP -> CMP + H+ + UDP | cytoplasm | 2.7.1.48 | HMPREF5175_RS00465 or WP_035424955.1 | -
Deoxyuridine Kinase (ATP:Deoxyuridine) | ATP + Deoxyuridine -> ADP + dUMP + H+ | cytoplasm | 2.7.1.145, 2.7.1.21 | WP_003647062.1 or HMPREF5175_RS03450 | -
Thymidylate Synthase | dUMP + 5,10-Methylenetetrahydrofolate -> 7,8-Dihydrofolate + dTMP | cytoplasm | 2.1.1.45 | 575604.3.268_20.peg | -
DTMP Kinase | ATP + dTMP -> ADP + dTDP | cytoplasm | 2.7.4.12, 2.7.4.13, 2.7.4.9 | HMPREF5175_RS05825 or WP_003655933.1 | -
ATP:dUMP Phosphotransferase | ATP + dUMP <-> ADP + dUDP | cytoplasm | 3.2.1.18 | WP_003656129.1 or HMPREF5175_RS08815 or WP_003650280.1 or HMPREF5175_RS00995 or WP_003655933.1 | -
adenylate kinase (dUTP) | AMP + dUTP <-> ADP + dUDP | cytoplasm | - | 575604.3.1233_17.peg | -
Inosine hydrolase | H2O + Inosine -> Hypoxanthine + D-ribose | cytoplasm | 3.2.2.8 | HMPREF5175_RS01550 or HMPREF5175_RS00565 | -
ATP:nucleoside-phosphate phosphotransferase | ATP + Nucleoside phosphate <-> ADP + Nucleoside diphosphate | cytoplasm | - | HMPREF5175_RS08815 or WP_003656129.1 or WP_003650280.1 or HMPREF5175_RS00995 | -
5-Nucleotidase (AMP) | AMP + H2O -> Adenosine + phosphate | cytoplasm | 3.1.3.5 | HMPREF5175_RS02555 | -
Adenosine Kinase | Adenosine + ATP -> ADP + AMP + H+ | cytoplasm | 2.7.1.20, 2.7.1.74 | HMPREF5175_RS04845 or WP_003646908.1 or WP_035424735.1 | -
3, 5-Cyclic-Nucleotide Phosphodiesterase | 3,5-cyclic GMP(1-) + H2O -> GMP + H+ | cytoplasm | 3.1.4.17, 3.1.4.35 | WP_003655208.1 | -
Guanylate Kinase (GMP:ATP) | ATP + GMP <-> ADP + GDP | cytoplasm | 2.7.4.8 | HMPREF5175_RS08815 or WP_003656129.1 or WP_003650280.1 or HMPREF5175_RS00995 or HMPREF5175_RS00995 or HMPREF5175_RS08815 or WP_003656129.1 or WP_003650280.1 | -
guanylate kinase (GMPdATP) | dATP + GMP <-> dADP + GDP | cytoplasm | 2.7.4.8 | WP_003650280.1 or WP_003656129.1 or HMPREF5175_RS08815 or HMPREF5175_RS00995 | -
adenylate kinase (dATP) | AMP + dATP <-> ADP + dADP | cytoplasm | - | 575604.3.1233_17.peg | -
ATP:AMP Phosphotransferase Ec:2.7.4.11 | ATP + dAMP(2-) <-> ADP + dADP | cytoplasm | 2.7.4.11 | HMPREF5175_RS06170 or WP_003647817.1 | -
GMP Reductase | GMP + 2 H+ + NADPH -> IMP + NADP+ + Ammonium | cytoplasm | 1.7.1.7 | 575604.3.1147.peg | -
Adenylosuccinate Synthase | L-aspartate + GTP + IMP -> N6-(1,2-Dicarboxyethyl)-AMP + GDP + 2 H+ + phosphate | cytoplasm | 6.3.4.4 | 575604.3.1146.peg | -
IMP Dehydrogenase | H2O + IMP + NAD+ -> H+ + NADH + Xanthosine 5-phosphate | cytoplasm | 1.1.1.205 | 575604.3.1320_19.peg | -
GMP Synthase | ATP + L-glutamine + H2O + Xanthosine 5-phosphate -> AMP + L-glutamate + GMP + 2 H+ + Diphosphate | cytoplasm | 6.3.5.2 | 575604.3.1515_17.peg | -
5-Nucleotidase (GMP) | GMP + H2O -> Guanosine + phosphate | cytoplasm | 3.1.3.5 | HMPREF5175_RS02555 | -
Guanosine ribohydrolase | Guanosine + H2O -> Guanine + D-ribose | cytoplasm | 3.2.2.1 | HMPREF5175_RS01550 or HMPREF5175_RS00565 | -
5-Nucleotidase (XMP) | H2O + Xanthosine 5-phosphate -> phosphate + xanthosine | cytoplasm | 3.1.3.5 | HMPREF5175_RS02555 | -
Xanthosine hydrolase | H2O + xanthosine -> D-ribose + Xanthine | cytoplasm | 3.2.2.8 | HMPREF5175_RS01550 or HMPREF5175_RS00565 | -
Ribonucleoside-Diphosphate Reductase (ADP) | ADP + Reduced thioredoxin -> dADP + H2O + Oxidized thioredoxin | cytoplasm | 1.17.4.1 | HMPREF5175_RS09760 and (HMPREF5175_RS08795 or HMPREF5175_RS09765) and HMPREF5175_RS09770 | -
Ribonucleoside-Diphosphate Reductase (GDP) | GDP + Reduced thioredoxin -> dGDP + H2O + Oxidized thioredoxin | cytoplasm | 1.17.4.1 | (HMPREF5175_RS09765 or HMPREF5175_RS08795) and HMPREF5175_RS09760 and HMPREF5175_RS09770 | -
adenylate kinase (dGTP) | AMP + dGTP <-> ADP + dGDP | cytoplasm | - | 575604.3.1233_17.peg | -
Deoxyguanylate Kinase (dGMP:ATP) | ATP + dGMP <-> ADP + dGDP | cytoplasm | 2.7.4.12, 2.7.4.13, 2.7.4.8 | HMPREF5175_RS08815 or WP_003656129.1 or WP_003650280.1 or HMPREF5175_RS00995 or HMPREF5175_RS00995 or WP_003650280.1 or HMPREF5175_RS08815 or WP_003656129.1 | -
Ribonucleoside-Diphosphate Reductase (UDP) | Reduced thioredoxin + UDP -> dUDP + H2O + Oxidized thioredoxin | cytoplasm | 1.17.4.1 | HMPREF5175_RS09770 and HMPREF5175_RS09760 and (HMPREF5175_RS09765 or HMPREF5175_RS08795) | -
ribonucleoside-triphosphate reductase (ATP) | ATP + Reduced thioredoxin -> dATP + H2O + Oxidized thioredoxin | cytoplasm | 1.17.4.2 | HMPREF5175_RS07090 | -
ribonucleoside-triphosphate reductase (GTP) | GTP + Reduced thioredoxin -> dGTP + H2O + Oxidized thioredoxin | cytoplasm | 1.17.4.2 | HMPREF5175_RS07090 | -
Nucleoside triphosphate tripolyhydrolase | dGTP + H2O -> Deoxyguanosine + triphosphate(5-) | cytoplasm | 3.1.5.1 | HMPREF5175_RS06660 | -
ATP:Deoxyguanosine 5-Phosphotransferase | ATP + Deoxyguanosine -> ADP + dGMP + H+ | cytoplasm | 2.7.1.113 | ((WP_003648165.1 or WP_003648166.1 or HMPREF5175_RS08005 or HMPREF5175_RS08000) and (HMPREF5175_RS08000 or HMPREF5175_RS08005)) or HMPREF5175_RS08005 or HMPREF5175_RS08000 | -
5-Nucleotidase (dGMP) | dGMP + H2O -> Deoxyguanosine + phosphate | cytoplasm | 3.1.3.5, 3.1.3.89 | HMPREF5175_RS02555 | -
adenylate kinase (Inorganic triphosphate) | AMP + triphosphate(5-) <-> ADP + Diphosphate | cytoplasm | 2.7.4.3 | WP_003647817.1 or HMPREF5175_RS06170 | -
ribonucleoside-triphosphate reductase (UTP) | Reduced thioredoxin + UTP -> dUTP + H2O + Oxidized thioredoxin | cytoplasm | 1.17.4.2 | HMPREF5175_RS07090 | -
Thymidine Kinase (ATP:Thymidine) | ATP + Thymidine -> ADP + dTMP + H+ | cytoplasm | 2.7.1.145, 2.7.1.21 | HMPREF5175_RS03450 or WP_003647062.1 | -
UMP Kinase | ATP + UMP <-> ADP + UDP | cytoplasm | 2.7.4.14, 2.7.4.22, 2.7.4.4 | HMPREF5175_RS06170 or WP_003647817.1 or WP_003650280.1 or HMPREF5175_RS08815 or WP_003656129.1 or HMPREF5175_RS00995 | -
Uridine triphosphate:AMP phosphotransferase | AMP + UTP <-> ADP + UDP | cytoplasm | 2.7.4.10 | 575604.3.1233_17.peg | -
Deoxyadenosine Deaminase | 2-deoxyadenosine + H2O + H+ -> Deoxyinosine + Ammonium | cytoplasm | 3.5.4.4 | HMPREF5175_RS04515 or WP_003652224.1 | -
Deoxyadenosine Kinase | ATP + 2-deoxyadenosine -> ADP + dAMP(2-) + H+ | cytoplasm | 2.7.1.145, 2.7.1.74, 2.7.1.76 | (HMPREF5175_RS08000 or WP_003648165.1 or WP_003648166.1 or HMPREF5175_RS08005) and (HMPREF5175_RS08000 or HMPREF5175_RS08005) | -
5-Nucleotidase (dAMP) | dAMP(2-) + H2O -> 2-deoxyadenosine + phosphate | cytoplasm | 3.1.3.5, 3.1.3.89 | HMPREF5175_RS02555 | -

Genes: WP_003647795.1, HMPREF5175_RS01590, 575604.3.1233_17.peg, WP_003647817.1, HMPREF5175_RS06170, WP_003646967.1, HMPREF5175_RS04845, WP_003646908.1, WP_035424735.1, HMPREF5175_RS03180, WP_003647345.1, HMPREF5175_RS01925, WP_003647111.1, 575604.3.1146.peg, WP_003655208.1, HMPREF5175_RS06645, HMPREF5175_RS00465, WP_035424955.1, WP_035424223.1, HMPREF5175_RS01660, HMPREF5175_RS04515, WP_003652224.1, HMPREF5175_RS08000, WP_003648165.1, WP_003648166.1, HMPREF5175_RS08005, HMPREF5175_RS08815, WP_003656129.1, WP_003650280.1, HMPREF5175_RS00995, HMPREF5175_RS05825, WP_003655933.1, WP_003647062.1, HMPREF5175_RS03450, 575604.3.1147.peg, 575604.3.1515_17.peg, HMPREF5175_RS01550, HMPREF5175_RS00565, 575604.3.1320_19.peg, HMPREF5175_RS02555, HMPREF5175_RS06660, HMPREF5175_RS09760, HMPREF5175_RS08795, HMPREF5175_RS09765, HMPREF5175_RS09770, HMPREF5175_RS07090, 575604.3.268_20.peg